Pentose phosphate pathway in Methanosarcina barkeri str. Fusaro
Subsystem of Methanosarcina_barkeri_str._fusaro_SEED_model (dengxiao01/model_contorl), a genome-scale metabolic model of Methanosarcina barkeri str. Fusaro. It holds 7 reactions and 5 genes.
The model file names no subsystems; reactions are grouped by the subsystem or pathway that their identifiers have in BiGG, VMH, KEGG or MetaCyc, so a group may be only a fragment of its pathway.

reaction | equation | compartment | EC | gene rule | PMID
mnxr112107c3 | beta-D-fructose 6-phosphate + D-erythrose 4-phosphate ⇌ D-sedoheptulose 7-phosphate + D-glyceraldehyde 3-phosphate | cytoplasm | 2.2.1.2 | - | -
mnxr152015c3 | alpha-D-ribose 5-phosphate + D-xylulose 5-phosphate ⇌ 2 H(+) + D-sedoheptulose 7-phosphate + D-glyceraldehyde 3-phosphate | cytoplasm | 2.2.1.1 | - | -
mnxr151239c3 | H(+) + ADP + 2-deoxy-D-ribose 5-phosphate ⇌ ATP + aldehydo-2-deoxy-D-ribose | cytoplasm | 2.7.1.15, 2.7.1.229 | peg.2304 | -
mnxr189850c3 | alpha-D-ribose 5-phosphate ⇌ D-ribulose 5-phosphate + 2 H(+) | cytoplasm | 5.3.1.6 | peg.3245 | -
mnxr104083c3 | D-ribulose 5-phosphate ⇌ D-xylulose 5-phosphate | cytoplasm | 5.1.3.1 | - | -
mnxr109495c3 | D-ribulose 5-phosphate + formaldehyde ⇌ D-arabino-hex-3-ulose 6-phosphate | cytoplasm | 4.1.2.43 | peg.1181 or peg.950 | -
mnxr191107c3 | beta-D-glucose 6-phosphate ⇌ D-glucose 6-phosphate | cytoplasm | 5.1.3.15, 5.3.1.9 | peg.2414 | -

Genes: peg.1181, peg.950, peg.2304, peg.3245, peg.2414